Reactions with no subsystem in an organism or community that the file does not name (part 2 of 3)
Subsystem of Escherichia_39 (cgj-tang/MAMBO_MCMC_run), a genome-scale metabolic model of an organism or community that the file does not name. It holds 440 reactions and 280 genes.

143. 11-methyl-dodecanoyl-ACP:malonyl-[acyl-carrier-protein] C-acyltransferase (decarboxylating) (rxn05400_c0), EC 2.3.1.0
   H+ + Malonyl-acyl-carrierprotein- + 11-methyl-dodecanoyl-ACP → CO2 + ACP + 13-methyl-3-oxo-tetra-decanoyl-ACP  (cytosol_0)
   Genes: ((kb|g.2943.peg.3441) or (kb|g.2943.peg.2381)) and (kb|g.2943.peg.3314)

144. 13-methyl-3-oxo-tetra-decanoyl-ACP:NADP+ oxidoreductase (rxn05401_c0), EC 1.1.1.0
   NADPH + H+ + 13-methyl-3-oxo-tetra-decanoyl-ACP ⇌ NADP + 13-methyl-3-hydroxy-tetra-decanoyl-ACP  (cytosol_0)
   Genes: (kb|g.2943.peg.540) or (kb|g.2943.peg.3527) or (kb|g.2943.peg.2296)

145. 13-methyl-3-hydroxy-tetra-decanoyl-ACP hydro-lyase (rxn05402_c0), EC 4.2.1.0
   13-methyl-3-hydroxy-tetra-decanoyl-ACP ⇌ H2O + 13-methyl-trans-tetra-dec-2-enoyl-ACP  (cytosol_0)
   Genes: kb|g.2943.peg.3666

146. 13-methyl-trans-tetra-dec-2-enoyl-ACP:NAD+ oxidoreductase (A-specific) (rxn05443_c0), EC 1.3.1.0
   NADH + H+ + 13-methyl-trans-tetra-dec-2-enoyl-ACP → NAD + 13-methyl-tetra-decanoyl-ACP  (cytosol_0)
   Genes: kb|g.2943.peg.2260

147. 13-methyl-tetra-decanoyl-ACP:malonyl-[acyl-carrier-protein] C-acyltransferase (decarboxylating) (rxn05404_c0), EC 2.3.1.0
   H+ + Malonyl-acyl-carrierprotein- + 13-methyl-tetra-decanoyl-ACP → CO2 + ACP + 15-methyl-3-oxo-hexa-decanoyl-ACP  (cytosol_0)
   Genes: ((kb|g.2943.peg.3441) or (kb|g.2943.peg.2381)) and (kb|g.2943.peg.3314)

148. 15-methyl-3-oxo-hexa-decanoyl-ACP:NADP+ oxidoreductase (rxn05405_c0), EC 1.1.1.0
   NADPH + H+ + 15-methyl-3-oxo-hexa-decanoyl-ACP ⇌ NADP + 15-methyl-3-hydroxy-hexa-decanoyl-ACP  (cytosol_0)
   Genes: (kb|g.2943.peg.540) or (kb|g.2943.peg.3527) or (kb|g.2943.peg.2296)

149. 15-methyl-3-hydroxy-hexa-decanoyl-ACP hydro-lyase (rxn05406_c0), EC 4.2.1.0
   15-methyl-3-hydroxy-hexa-decanoyl-ACP ⇌ H2O + 15-methyl-trans-hexa-dec-2-enoyl-ACP  (cytosol_0)
   Genes: kb|g.2943.peg.3666

150. 15-methyl-trans-hexa-dec-2-enoyl-ACP:NAD+ oxidoreductase (A-specific) (rxn05444_c0), EC 1.3.1.0
   NADH + H+ + 15-methyl-trans-hexa-dec-2-enoyl-ACP → NAD + 15-methyl-hexa-decanoyl-ACP  (cytosol_0)
   Genes: kb|g.2943.peg.2260

151. 4-methyl-3-oxo-pentanoyl-ACP:NADP+ oxidoreductase (rxn05410_c0), EC 1.1.1.0
   NADPH + H+ + 4-methyl-3-oxo-pentanoyl-ACP ⇌ NADP + 4-methyl-3-hydroxy-pentanoyl-ACP  (cytosol_0)
   Genes: (kb|g.2943.peg.540) or (kb|g.2943.peg.3527) or (kb|g.2943.peg.2296)

152. 4-methyl-3-hydroxy-pentanoyl-ACP hydro-lyase (rxn05411_c0), EC 4.2.1.0
   4-methyl-3-hydroxy-pentanoyl-ACP ⇌ H2O + 4-methyl-trans-pent-2-enoyl-ACP  (cytosol_0)
   Genes: kb|g.2943.peg.3666

153. 4-methyl-trans-pent-2-enoyl-ACP:NAD+ oxidoreductase (A-specific) (rxn05445_c0), EC 1.3.1.0
   NADH + H+ + 4-methyl-trans-pent-2-enoyl-ACP → NAD + 4-methyl-pentanoyl-ACP  (cytosol_0)
   Genes: kb|g.2943.peg.2260

154. 4-methyl-pentanoyl-ACP:malonyl-[acyl-carrier-protein] C-acyltransferase (decarboxylating) (rxn05413_c0), EC 2.3.1.0
   H+ + Malonyl-acyl-carrierprotein- + 4-methyl-pentanoyl-ACP → CO2 + ACP + 6-methyl-3-oxo-heptanoyl-ACP  (cytosol_0)
   Genes: ((kb|g.2943.peg.3441) or (kb|g.2943.peg.2381)) and (kb|g.2943.peg.3314)

155. 6-methyl-3-oxo-heptanoyl-ACP:NADP+ oxidoreductase (rxn05414_c0), EC 1.1.1.0
   NADPH + H+ + 6-methyl-3-oxo-heptanoyl-ACP ⇌ NADP + 6-methyl-3-hydroxy-heptanoyl-ACP  (cytosol_0)
   Genes: (kb|g.2943.peg.540) or (kb|g.2943.peg.3527) or (kb|g.2943.peg.2296)

156. 6-methyl-3-hydroxy-heptanoyl-ACP hydro-lyase (rxn05415_c0), EC 4.2.1.0
   6-methyl-3-hydroxy-heptanoyl-ACP ⇌ H2O + 6-methyl-trans-hept-2-enoyl-ACP  (cytosol_0)
   Genes: kb|g.2943.peg.3666

157. 6-methyl-trans-hept-2-enoyl-ACP:NAD+ oxidoreductase (A-specific) (rxn05446_c0), EC 1.3.1.0
   NADH + H+ + 6-methyl-trans-hept-2-enoyl-ACP → NAD + 6-methyl-heptanoyl-ACP  (cytosol_0)
   Genes: kb|g.2943.peg.2260

158. 6-methyl-heptanoyl-ACP:malonyl-[acyl-carrier-protein] C-acyltransferase (decarboxylating) (rxn05417_c0), EC 2.3.1.0
   H+ + Malonyl-acyl-carrierprotein- + 6-methyl-heptanoyl-ACP → CO2 + ACP + 8-methyl-3-oxo-nonanoyl-ACP  (cytosol_0)
   Genes: ((kb|g.2943.peg.3441) or (kb|g.2943.peg.2381)) and (kb|g.2943.peg.3314)

159. 8-methyl-3-oxo-nonanoyl-ACP:NADP+ oxidoreductase (rxn05418_c0), EC 1.1.1.0
   NADPH + H+ + 8-methyl-3-oxo-nonanoyl-ACP ⇌ NADP + 8-methyl-3-hydroxy-nonanoyl-ACP  (cytosol_0)
   Genes: (kb|g.2943.peg.540) or (kb|g.2943.peg.3527) or (kb|g.2943.peg.2296)

160. 8-methyl-3-hydroxy-nonanoyl-ACP hydro-lyase (rxn05419_c0), EC 4.2.1.0
   8-methyl-3-hydroxy-nonanoyl-ACP ⇌ H2O + 8-methyl-trans-non-2-enoyl-ACP  (cytosol_0)
   Genes: kb|g.2943.peg.3666

161. 8-methyl-trans-non-2-enoyl-ACP:NAD+ oxidoreductase (A-specific) (rxn05447_c0), EC 1.3.1.0
   NADH + H+ + 8-methyl-trans-non-2-enoyl-ACP → NAD + 8-methyl-nonanoyl-ACP  (cytosol_0)
   Genes: kb|g.2943.peg.2260

162. 8-methyl-nonanoyl-ACP:malonyl-[acyl-carrier-protein] C-acyltransferase (decarboxylating) (rxn05421_c0), EC 2.3.1.0
   H+ + Malonyl-acyl-carrierprotein- + 8-methyl-nonanoyl-ACP → CO2 + ACP + 10-methyl-3-oxo-undecanoyl-ACP  (cytosol_0)
   Genes: ((kb|g.2943.peg.3441) or (kb|g.2943.peg.2381)) and (kb|g.2943.peg.3314)

163. 10-methyl-3-oxo-undecanoyl-ACP:NADP+ oxidoreductase (rxn05422_c0), EC 1.1.1.0
   NADPH + H+ + 10-methyl-3-oxo-undecanoyl-ACP ⇌ NADP + 10-methyl-3-hydroxy-undecanoyl-ACP  (cytosol_0)
   Genes: (kb|g.2943.peg.540) or (kb|g.2943.peg.3527) or (kb|g.2943.peg.2296)

164. 10-methyl-3-hydroxy-undecanoyl-ACP hydro-lyase (rxn05423_c0), EC 4.2.1.0
   10-methyl-3-hydroxy-undecanoyl-ACP ⇌ H2O + 10-methyl-trans-undec-2-enoyl-ACP  (cytosol_0)
   Genes: kb|g.2943.peg.3666

165. 10-methyl-trans-undec-2-enoyl-ACP:NAD+ oxidoreductase (A-specific) (rxn05448_c0), EC 1.3.1.0
   NADH + H+ + 10-methyl-trans-undec-2-enoyl-ACP → NAD + 10-methyl-undecanoyl-ACP  (cytosol_0)
   Genes: kb|g.2943.peg.2260

166. 10-methyl-undecanoyl-ACP:malonyl-[acyl-carrier-protein] C-acyltransferase (decarboxylating) (rxn05425_c0), EC 2.3.1.0
   H+ + Malonyl-acyl-carrierprotein- + 10-methyl-undecanoyl-ACP → CO2 + ACP + 12-methyl-3-oxo-tridecanoyl-ACP  (cytosol_0)
   Genes: ((kb|g.2943.peg.3441) or (kb|g.2943.peg.2381)) and (kb|g.2943.peg.3314)

167. 12-methyl-3-oxo-tridecanoyl-ACP:NADP+ oxidoreductase (rxn05426_c0), EC 1.1.1.0
   NADPH + H+ + 12-methyl-3-oxo-tridecanoyl-ACP ⇌ NADP + 12-methyl-3-hydroxy-tridecanoyl-ACP  (cytosol_0)
   Genes: (kb|g.2943.peg.540) or (kb|g.2943.peg.3527) or (kb|g.2943.peg.2296)

168. 12-methyl-3-hydroxy-tridecanoyl-ACP hydro-lyase (rxn05427_c0), EC 4.2.1.0
   12-methyl-3-hydroxy-tridecanoyl-ACP ⇌ H2O + 12-methyl-trans-tridec-2-enoyl-ACP  (cytosol_0)
   Genes: kb|g.2943.peg.3666

169. 12-methyl-trans-tridec-2-enoyl-ACP:NAD+ oxidoreductase (A-specific) (rxn05449_c0), EC 1.3.1.0
   NADH + H+ + 12-methyl-trans-tridec-2-enoyl-ACP → NAD + 12-methyl-tridecanoyl-ACP  (cytosol_0)
   Genes: kb|g.2943.peg.2260

170. 12-methyl-tridecanoyl-ACP:malonyl-[acyl-carrier-protein] C-acyltransferase (decarboxylating) (rxn05429_c0), EC 2.3.1.0
   H+ + Malonyl-acyl-carrierprotein- + 12-methyl-tridecanoyl-ACP → CO2 + ACP + 14-methyl-3-oxo-pentadecanoyl-ACP  (cytosol_0)
   Genes: ((kb|g.2943.peg.3441) or (kb|g.2943.peg.2381)) and (kb|g.2943.peg.3314)

171. 14-methyl-3-oxo-pentadecanoyl-ACP:NADP+ oxidoreductase (rxn05430_c0), EC 1.1.1.0
   NADPH + H+ + 14-methyl-3-oxo-pentadecanoyl-ACP ⇌ NADP + 14-methyl-3-hydroxy-pentadecanoyl-ACP  (cytosol_0)
   Genes: (kb|g.2943.peg.540) or (kb|g.2943.peg.3527) or (kb|g.2943.peg.2296)

172. 14-methyl-3-hydroxy-pentadecanoyl-ACP hydro-lyase (rxn05431_c0), EC 4.2.1.0
   14-methyl-3-hydroxy-pentadecanoyl-ACP ⇌ H2O + 14-methyl-trans-pentadec-2-enoyl-ACP  (cytosol_0)
   Genes: kb|g.2943.peg.3666

173. 14-methyl-trans-pentadec-2-enoyl-ACP:NAD+ oxidoreductase (A-specific) (rxn05450_c0), EC 1.3.1.0
   NADH + H+ + 14-methyl-trans-pentadec-2-enoyl-ACP → NAD + 14-methyl-pentadecanoyl-ACP  (cytosol_0)
   Genes: kb|g.2943.peg.2260

174. Phosphatidylglycerol synthase (n-C16:0) (rxn09111_c0), EC 2.7.8.5
   Glycerol-3-phosphate + CDP-1,2-dihexadecanoylglycerol ⇌ CMP + Phosphatidylglycerophosphate dihexadecanoyl  (cytosol_0)
   Genes: (kb|g.2943.peg.3211) or (kb|g.2943.peg.2180)

175. phosphatidylglycerol phosphate phosphatase (n-C16:0) (rxn09104_c0), EC 3.1.3.27
   H2O + Phosphatidylglycerophosphate dihexadecanoyl → Phosphate + H+ + Phosphatidylglycerol dihexadecanoyl  (cytosol_0)
   Genes: kb|g.2943.peg.2845

176. Phospholipase A1 (phosphatidylglycerol, n-C16:0) (periplasm) (rxn09140_c0), EC 3.1.1.32
   H2O + Phosphatidylglycerol dihexadecanoyl ⇌ H+ + Palmitate + 2-Acyl-sn-glycero-3-phosphoglycerol hexadecanoyl  (cytosol_0)
   Genes: kb|g.2943.peg.1631

177. Lysophospholipase L2 (2-acylglycerophosphoglycerol, n-C16:0) (rxn08848_c0), EC 3.1.1.5
   H2O + 2-Acyl-sn-glycero-3-phosphoglycerol hexadecanoyl ⇌ H+ + Palmitate + Glycerophosphoglycerol  (cytosol_0)
   Genes: kb|g.2943.peg.1608

178. Lysophospholipase L1 (2-acylglycerophosphoglycerol, n-C16:0) (periplasm) (rxn08813_c0), EC 3.1.1.5
   H2O + 1-Acyl-sn-glycero-3-phosphoglycerol hexadecanoyl ⇌ H+ + Palmitate + Glycerophosphoglycerol  (cytosol_0)
   Genes: kb|g.2943.peg.1608

179. Phospholipase A2 (phosphatidylethanolamine, n-C16:0) (periplasm) (rxn09154_c0), EC 3.1.1.4
   H2O + phosphatidylethanolamine dihexadecanoyl ⇌ H+ + Palmitate + 1-Acyl-sn-glycero-3-phosphoethanolamine hexadecanoyl  (cytosol_0)
   Genes: kb|g.2943.peg.1631

180. Lysophospholipase L2 (2-acylglycerophosphotidate, n-C16:0) (rxn08820_c0), EC 3.1.1.5
   H2O + 2-hexadecanoyl-sn-glycerol 3-phosphate ⇌ H+ + Glycerol-3-phosphate + Palmitate  (cytosol_0)
   Genes: kb|g.2943.peg.1608

181. glycerol-3-phosphate acyltransferase (C18:0) (rxn08551_c0), EC 2.3.1.15
   Glycerol-3-phosphate + Octadecanoyl-ACP → ACP + 1-octadecanoyl-sn-glycerol 3-phosphate  (cytosol_0)
   Genes: ((kb|g.2943.peg.3742) and (kb|g.2943.peg.2268)) or (kb|g.2943.peg.497)

182. Phospholipase A2 (phosphatidate, n-C18:0) (periplasm) (rxn09149_c0), EC 3.1.1.4
   H2O + 1,2-dioctadecanoyl-sn-glycerol 3-phosphate ⇌ H+ + ocdca + 1-octadecanoyl-sn-glycerol 3-phosphate  (cytosol_0)
   Genes: kb|g.2943.peg.1631

183. Phospholipase A1 (phosphatidate, n-C18:0) (periplasm) (rxn09128_c0), EC 3.1.1.32
   H2O + 1,2-dioctadecanoyl-sn-glycerol 3-phosphate ⇌ H+ + ocdca + 2-octadecanoyl-sn-glycerol 3-phosphate  (cytosol_0)
   Genes: kb|g.2943.peg.1631

184. Phospholipase A1 (phosphatidylglycerol, n-C18:0) (periplasm) (rxn09142_c0), EC 3.1.1.32
   H2O + Phosphatidylglycerol dioctadecanoyl ⇌ H+ + ocdca + 2-Acyl-sn-glycero-3-phosphoglycerol octadecanoyl  (cytosol_0)
   Genes: kb|g.2943.peg.1631

185. Lysophospholipase L1 (2-acylglycerophosphoglycerol, n-C18:0) (periplasm) (rxn08815_c0), EC 3.1.1.5
   H2O + 1-Acyl-sn-glycero-3-phosphoglycerol octadecanoyl ⇌ H+ + ocdca + Glycerophosphoglycerol  (cytosol_0)
   Genes: kb|g.2943.peg.1608

186. Lysophospholipase L2 (2-acylglycerophosphoglycerol, n-C18:0) (rxn08850_c0), EC 3.1.1.5
   H2O + 2-Acyl-sn-glycero-3-phosphoglycerol octadecanoyl ⇌ H+ + ocdca + Glycerophosphoglycerol  (cytosol_0)
   Genes: kb|g.2943.peg.1608

187. Phospholipase A2 (phosphatidylglycerol, n-C18:0) (periplasm) (rxn09163_c0), EC 3.1.1.4
   H2O + Phosphatidylglycerol dioctadecanoyl ⇌ H+ + ocdca + 1-Acyl-sn-glycero-3-phosphoglycerol octadecanoyl  (cytosol_0)
   Genes: kb|g.2943.peg.1631

188. Lysophospholipase L1 (2-acylglycerophosphotidate, n-C18:0) (periplasm) (rxn08801_c0), EC 3.1.1.5
   H2O + 1-octadecanoyl-sn-glycerol 3-phosphate ⇌ H+ + Glycerol-3-phosphate + ocdca  (cytosol_0)
   Genes: kb|g.2943.peg.1608

189. anteisopentadecanoyl-CDPdiacylglycerol:sn-glycerol-3-phosphate 3-phosphatidyltransferase (rxn10263_c0), EC 2.7.8.5
   Glycerol-3-phosphate + CDP-1,2-dianteisopentadecanoylglycerol ⇌ CMP + Dianteisopentadecanoylphosphatidylglycerophosphate  (cytosol_0)
   Genes: (kb|g.2943.peg.3211) or (kb|g.2943.peg.2180)

190. anteisopentadecanoyl-Phosphatidylglycerophosphate phosphohydrolase (rxn10269_c0), EC 3.1.3.27
   H2O + Dianteisopentadecanoylphosphatidylglycerophosphate → Phosphate + H+ + Dianteisopentadecanoylphosphatidylglycerol  (cytosol_0)
   Genes: kb|g.2943.peg.2845

191. Phosphatidylglycerol synthase (n-C18:1) (rxn09114_c0), EC 2.7.8.5
   Glycerol-3-phosphate + CDP-1,2-dioctadec-11-enoylglycerol ⇌ CMP + Phosphatidylglycerophosphate dioctadec-11-enoyl  (cytosol_0)
   Genes: (kb|g.2943.peg.3211) or (kb|g.2943.peg.2180)

192. phosphatidylglycerol phosphate phosphatase (n-C18:1) (rxn09107_c0), EC 3.1.3.27
   H2O + Phosphatidylglycerophosphate dioctadec-11-enoyl → Phosphate + H+ + Phosphatidylglycerol dioctadec-11-enoyl  (cytosol_0)
   Genes: kb|g.2943.peg.2845

193. Phospholipase A2 (phosphatidylglycerol, n-C18:1) (periplasm) (rxn09164_c0), EC 3.1.1.4
   H2O + Phosphatidylglycerol dioctadec-11-enoyl ⇌ H+ + octadecenoate + 1-Acyl-sn-glycero-3-phosphoglycerol octadec-11-enoyl  (cytosol_0)
   Genes: kb|g.2943.peg.1631

194. Lysophospholipase L2 (2-acylglycerophosphoglycerol, n-C18:1) (rxn08851_c0), EC 3.1.1.5
   H2O + 2-Acyl-sn-glycero-3-phosphoglycerol octadec-11-enoyl ⇌ H+ + Glycerophosphoglycerol + octadecenoate  (cytosol_0)
   Genes: kb|g.2943.peg.1608

195. Lysophospholipase L1 (2-acylglycerophosphoglycerol, n-C16:1) (periplasm) (rxn08814_c0), EC 3.1.1.5
   H2O + 1-Acyl-sn-glycero-3-phosphoglycerol hexadec-9-enoyl ⇌ H+ + Glycerophosphoglycerol + hexadecenoate  (cytosol_0)
   Genes: kb|g.2943.peg.1608

196. Lysophospholipase L1 (2-acylglycerophosphoglycerol, n-C18:1) (periplasm) (rxn08816_c0), EC 3.1.1.5
   H2O + 1-Acyl-sn-glycero-3-phosphoglycerol octadec-11-enoyl ⇌ H+ + Glycerophosphoglycerol + octadecenoate  (cytosol_0)
   Genes: kb|g.2943.peg.1608

197. Lysophospholipase L1 (2-acylglycerophosphoglycerol, n-C14:1) (periplasm) (rxn08812_c0), EC 3.1.1.5
   H2O + 1-Acyl-sn-glycero-3-phosphoglycerol tetradec-7-enoyl ⇌ H+ + Glycerophosphoglycerol + tetradecenoate  (cytosol_0)
   Genes: kb|g.2943.peg.1608

198. Glycerophosphodiester phosphodiesterase (Glycerophosphoglycerol) (rxn08669_c0), EC 3.1.4.46
   H2O + Glycerophosphoglycerol → Glycerol-3-phosphate + Glycerol  (cytosol_0)
   Genes: (kb|g.2943.peg.315) or (kb|g.2943.peg.5430)

199. Lysophospholipase L2 (2-acylglycerophosphotidate, n-C12:0) (rxn08817_c0), EC 3.1.1.5
   H2O + 2-dodecanoyl-sn-glycerol 3-phosphate ⇌ H+ + Glycerol-3-phosphate + ddca  (cytosol_0)
   Genes: kb|g.2943.peg.1608

200. Lysophospholipase L2 (2-acylglycerophosphotidate, n-C16:1) (rxn08821_c0), EC 3.1.1.5
   H2O + 2-hexadec-9-enoyl-sn-glycerol 3-phosphate ⇌ H+ + Glycerol-3-phosphate + hexadecenoate  (cytosol_0)
   Genes: kb|g.2943.peg.1608

201. glycerol-3-phosphate dehydrogenase (menaquinone-8) (rxn08557_c0), EC 1.1.99.5
   Glycerol-3-phosphate + Menaquinone 8 → Glycerone-phosphate + Menaquinol 8  (cytosol_0)
   Genes: ((kb|g.2943.peg.90) and (kb|g.2943.peg.726)) or (kb|g.2943.peg.5669)

202. Glycerone phosphate phosphohydrolase (alkaline optimum) (rxn00743_c0), EC 3.1.3.1, 3.1.3.2
   H2O + Glycerone-phosphate → Phosphate + H+ + Glycerone  (cytosol_0)
   Genes: kb|g.2943.peg.5555

203. Trimethylamine N-oxide reductase (menaquinol 8) (rxn09313_c0)
   H+ + (CH3)3NO + Menaquinol 8 ⇌ H2O + (CH3)3N + Menaquinone 8  (cytosol_0)
   Genes: ((kb|g.2943.peg.107) or (kb|g.2943.peg.648)) and ((kb|g.2943.peg.526) or (kb|g.2943.peg.678) or (kb|g.2943.peg.785) or (kb|g.2943.peg.255)) and ((kb|g.2943.peg.29) or (kb|g.2943.peg.740))

204. Trimethylamine N-oxide reductase (demethylmenaquinol 8) (rxn09315_c0)
   H+ + (CH3)3NO + 2-Demethylmenaquinol 8 ⇌ H2O + (CH3)3N + 2-Demethylmenaquinone 8  (cytosol_0)
   Genes: ((kb|g.2943.peg.107) or (kb|g.2943.peg.648)) and ((kb|g.2943.peg.526) or (kb|g.2943.peg.678) or (kb|g.2943.peg.785) or (kb|g.2943.peg.255)) and ((kb|g.2943.peg.29) or (kb|g.2943.peg.740))

205. Glycolate oxidase (rxn08657_c0)
   Glycolate + 2-Demethylmenaquinone 8 → Glyoxalate + 2-Demethylmenaquinol 8  (cytosol_0)
   Genes: (kb|g.2943.peg.1211) and (kb|g.2943.peg.1671) and (kb|g.2943.peg.1352)

206. Dimethyl sulfoxide reductase (Demethylmenaquinol 8) (rxn08356_c0)
   DMSO + 2-Demethylmenaquinol 8 ⇌ H2O + Methyl sulfide + 2-Demethylmenaquinone 8  (cytosol_0)
   Genes: ((kb|g.2943.peg.107) or (kb|g.2943.peg.648)) and ((kb|g.2943.peg.526) or (kb|g.2943.peg.678) or (kb|g.2943.peg.785) or (kb|g.2943.peg.255)) and ((kb|g.2943.peg.29) or (kb|g.2943.peg.740))

207. Dimethyl sulfoxide reductase (Menaquinol 8) (rxn08354_c0)
   DMSO + Menaquinol 8 ⇌ H2O + Methyl sulfide + Menaquinone 8  (cytosol_0)
   Genes: ((kb|g.2943.peg.107) or (kb|g.2943.peg.648)) and ((kb|g.2943.peg.526) or (kb|g.2943.peg.678) or (kb|g.2943.peg.785) or (kb|g.2943.peg.255)) and ((kb|g.2943.peg.29) or (kb|g.2943.peg.740))

208. fumarate reductase (rxn08527_c0), EC 1.3.99.1
   Fumarate + Menaquinol 8 ⇌ Succinate + Menaquinone 8  (cytosol_0)
   Genes: (((kb|g.2943.peg.2674) or (kb|g.2943.peg.165)) and ((kb|g.2943.peg.2327) or (kb|g.2943.peg.697))) or ((kb|g.2943.peg.76) and (kb|g.2943.peg.2443) and unknown gene and (kb|g.2943.peg.2930) and (kb|g.2943.peg.488) and unknown gene) or ((kb|g.2943.peg.2327) or (kb|g.2943.peg.697))

209. protoporphyrinogen oxidase (anaerobic) (rxn09180_c0), EC 1.3.3.4
   3 Fumarate + ProtoporphyrinogenIX ⇌ 3 Succinate + Protoporphyrin  (cytosol_0)
   Genes: kb|g.2943.peg.1890

210. fumarate reductase (rxn08528_c0), EC 1.3.99.1
   Fumarate + 2-Demethylmenaquinol 8 ⇌ Succinate + 2-Demethylmenaquinone 8  (cytosol_0)
   Genes: (((kb|g.2943.peg.2674) or (kb|g.2943.peg.165)) and ((kb|g.2943.peg.2327) or (kb|g.2943.peg.697))) or ((kb|g.2943.peg.2327) or (kb|g.2943.peg.697)) or ((kb|g.2943.peg.76) and (kb|g.2943.peg.2443) and unknown gene and (kb|g.2943.peg.2930) and (kb|g.2943.peg.488) and unknown gene)

211. NADH dehydrogenase (demethylmenaquinone-8 & 0 protons) (rxn08976_c0), EC 1.6.5.2, 1.6.5.3
   NADH + H+ + 2-Demethylmenaquinone 8 → NAD + 2-Demethylmenaquinol 8  (cytosol_0)
   Genes: kb|g.2943.peg.3992

212. S-adenosylmethione:2-demethylmenaquinone methyltransferase (rxn10094_c0)
   S-Adenosyl-L-methionine + 2-Demethylmenaquinone 8 → S-Adenosyl-homocysteine + H+ + Menaquinone 8  (cytosol_0)
   Genes: kb|g.2943.peg.1767

213. Methyltransferase (rxn11944_c0), EC 2.1.1.-
   S-Adenosyl-homocysteine + H+ + 5-Methyltetrahydropteroyltri-L-glutamate ⇌ S-Adenosyl-L-methionine + Tetrahydropteroyltri-L-glutamate  (cytosol_0)
   Genes: kb|g.2943.peg.1877

214. Biotin synthase (rxn08180_c0), EC 2.8.1.6
   S-Adenosyl-L-methionine + S + Dethiobiotin → L-Methionine + H+ + BIOT + 5'-Deoxyadenosine  (cytosol_0)
   Genes: kb|g.2943.peg.1132

215. Biotin sulfoxide reductase (rxn08178_c0)
   NADH + H+ + d-biotin d-sulfoxide ⇌ H2O + NAD + BIOT  (cytosol_0)
   Genes: (kb|g.2943.peg.2050) or (kb|g.2943.peg.2898)

216. S-adenosyl-L-methionine:(E)-prop-1-ene-1,2,3-tricarboxylate (rxn04016_c0), EC 2.1.1.144
   S-Adenosyl-L-methionine + trans-Aconitate ⇌ S-Adenosyl-homocysteine + (E)-3-(Methoxycarbonyl)pent-2-enedioate  (cytosol_0)
   Genes: kb|g.2943.peg.4536

217. S-adenosylmethione:2-demthylmenaquinone methyltransferase (menaquinone 7) (rxn13661_c0)
   S-Adenosyl-homocysteine + H+ + Menaquinone 7 → S-Adenosyl-L-methionine + 2dmmq7  (cytosol_0)
   Genes: unknown gene

218. DHNAOT7 (rxn05267_c0)
   NADH + CO2 + PPi + 2dmmq7 → NAD + 1-4-Dihydroxy-2-naphthoate + all-trans-Heptaprenyl diphosphate  (cytosol_0)
   Genes: unknown gene

219. O-Succinylbenzoyl-CoA 1,4-dihydroxy-2-naphthoate-lyase (rxn02898_c0), EC 4.1.3.36
   Succinylbenzoyl-CoA ⇌ CoA + 1-4-Dihydroxy-2-naphthoate  (cytosol_0)
   Genes: kb|g.2943.peg.583

220. rxn12008 (rxn12008_c0), EC 2.5.1.-
   Isopentenyldiphosphate + all-trans-Heptaprenyl diphosphate → PPi + Farnesylfarnesylgeraniol  (cytosol_0)
   Genes: unknown gene

221. NADH dehydrogenase (menaquinone-8 & 0 protons) (rxn08971_c0), EC 1.6.5.3
   NADH + H+ + Menaquinone 8 → NAD + Menaquinol 8  (cytosol_0)
   Genes: kb|g.2943.peg.3992

222. Malate dehydrogenase (menaquinone 8 as acceptor) (rxn08901_c0), EC 1.1.99.16
   L-Malate + Menaquinone 8 → Oxaloacetate + Menaquinol 8  (cytosol_0)
   Genes: kb|g.2943.peg.4004

223. L-Lactate dehydrogenase (menaquinone) (rxn08793_c0), EC 1.1.2.3
   L-Lactate + Menaquinone 8 → Pyruvate + Menaquinol 8  (cytosol_0)
   Genes: kb|g.2943.peg.1030

224. D-Amino acid dehydrogenase (rxn08291_c0), EC 1.4.99.1
   H2O + FAD + D-Alanine ⇌ NH3 + Pyruvate + FADH2  (cytosol_0)
   Genes: kb|g.2943.peg.3019

225. rxn05938 (rxn05938_c0), EC 1.2.7.1
   CO2 + Acetyl-CoA + H+ + Reducedferredoxin ⇌ CoA + Pyruvate + Oxidizedferredoxin  (cytosol_0)
   Genes: kb|g.2943.peg.2331

226. 2-Acetolactate pyruvate-lyase (carboxylating) (rxn02185_c0), EC 2.2.1.6
   TPP + ALCTT ⇌ Pyruvate + 2-Hydroxyethyl-ThPP  (cytosol_0)
   Genes: ((kb|g.2943.peg.1840) or (kb|g.2943.peg.4353) or (kb|g.2943.peg.1388)) and ((kb|g.2943.peg.5094) or (kb|g.2943.peg.4063) or (kb|g.2943.peg.1805) or (kb|g.2943.peg.1936))

227. (S)-2-Aceto-2-hydroxybutanoate pyruvate-lyase (carboxylating) (rxn03194_c0), EC 2.2.1.6
   2-Oxobutyrate + 2-Hydroxyethyl-ThPP ⇌ TPP + 2-Aceto-2-hydroxybutanoate  (cytosol_0)
   Genes: ((kb|g.2943.peg.1840) or (kb|g.2943.peg.4353) or (kb|g.2943.peg.1388)) and ((kb|g.2943.peg.5094) or (kb|g.2943.peg.4063) or (kb|g.2943.peg.1805) or (kb|g.2943.peg.1936))

228. Ferredoxin:NADP+ oxidoreductase (rxn05937_c0), EC 1.18.1.2
   NADP + H+ + Reducedferredoxin ⇌ NADPH + Oxidizedferredoxin  (cytosol_0)
   Genes: kb|g.2943.peg.1659

229. Glycolate oxidase (rxn08656_c0)
   Glycolate + Menaquinone 8 → Glyoxalate + Menaquinol 8  (cytosol_0)
   Genes: (kb|g.2943.peg.1211) and (kb|g.2943.peg.1671) and (kb|g.2943.peg.1352)

230. dihydroorotic acid (menaquinone-8) (rxn08336_c0), EC 1.3.3.1
   S-Dihydroorotate + Menaquinone 8 → Orotate + Menaquinol 8  (cytosol_0)
   Genes: kb|g.2943.peg.5322

231. Lysophospholipase L1 (2-acylglycerophosphotidate, n-C18:1) (periplasm) (rxn08802_c0), EC 3.1.1.5
   H2O + 1-octadec-11-enoyl-sn-glycerol 3-phosphate ⇌ H+ + Glycerol-3-phosphate + octadecenoate  (cytosol_0)
   Genes: kb|g.2943.peg.1608

232. Phosphatidylglycerol synthase (n-C14:1) (rxn09110_c0), EC 2.7.8.5
   Glycerol-3-phosphate + CDP-1,2-ditetradec-7-enoylglycerol ⇌ CMP + Phosphatidylglycerophosphate ditetradec-7-enoyl  (cytosol_0)
   Genes: (kb|g.2943.peg.3211) or (kb|g.2943.peg.2180)

233. phosphatidylglycerol phosphate phosphatase (n-C14:1) (rxn09103_c0), EC 3.1.3.27
   H2O + Phosphatidylglycerophosphate ditetradec-7-enoyl → Phosphate + H+ + Phosphatidylglycerol ditetradec-7-enoyl  (cytosol_0)
   Genes: kb|g.2943.peg.2845

234. Phospholipase A2 (phosphatidylglycerol, n-C14:1) (periplasm) (rxn09160_c0), EC 3.1.1.4
   H2O + Phosphatidylglycerol ditetradec-7-enoyl → H+ + tetradecenoate + 1-Acyl-sn-glycero-3-phosphoglycerol tetradec-7-enoyl  (cytosol_0)
   Genes: kb|g.2943.peg.1631

235. Lysophospholipase L1 (2-acylglycerophosphoethanolamine, n-C14:1) (periplasm) (rxn08805_c0), EC 3.1.1.5
   H2O + 1-Acyl-sn-glycero-3-phosphoethanolamine tetradec-7-enoyl ⇌ H+ + Glycerophosphoethanolamine + tetradecenoate  (cytosol_0)
   Genes: kb|g.2943.peg.1608

236. Lysophospholipase L1 (2-acylglycerophosphoethanolamine, n-C16:1) (periplasm) (rxn08807_c0), EC 3.1.1.5
   H2O + 1-Acyl-sn-glycero-3-phosphoethanolamine hexadec-9-enoyl ⇌ H+ + Glycerophosphoethanolamine + hexadecenoate  (cytosol_0)
   Genes: kb|g.2943.peg.1608

237. Lysophospholipase L1 (2-acylglycerophosphoethanolamine, n-C18:1) (periplasm) (rxn08809_c0), EC 3.1.1.5
   H2O + L-2-Lysophosphatidylethanolamine ⇌ H+ + Glycerophosphoethanolamine + octadecenoate  (cytosol_0)
   Genes: kb|g.2943.peg.1608

238. Lysophospholipase L2 (2-acylglycerophosphoethanolamine, n-C18:1) (rxn08844_c0), EC 3.1.1.5
   H2O + 2-Acyl-sn-glycero-3-phosphoethanolamine octadec-11-enoyl ⇌ H+ + Glycerophosphoethanolamine + octadecenoate  (cytosol_0)
   Genes: kb|g.2943.peg.1608

239. Lysophospholipase L1 (2-acylglycerophosphoethanolamine, n-C12:0) (periplasm) (rxn08803_c0), EC 3.1.1.5
   H2O + 1-Acyl-sn-glycero-3-phosphoethanolamine dodecanoyl ⇌ H+ + Glycerophosphoethanolamine + ddca  (cytosol_0)
   Genes: kb|g.2943.peg.1608

240. Lysophospholipase L2 (2-acylglycerophosphoethanolamine, n-C12:0) (rxn08838_c0), EC 3.1.1.5
   H2O + 2-Acyl-sn-glycero-3-phosphoethanolamine dodecanoyl ⇌ H+ + Glycerophosphoethanolamine + ddca  (cytosol_0)
   Genes: kb|g.2943.peg.1608

241. Lysophospholipase L2 (2-acylglycerophosphoethanolamine, n-C16:1) (rxn08842_c0), EC 3.1.1.5
   H2O + 2-Acyl-sn-glycero-3-phosphoethanolamine hexadec-9-enoyl ⇌ H+ + Glycerophosphoethanolamine + hexadecenoate  (cytosol_0)
   Genes: kb|g.2943.peg.1608

242. Lysophospholipase L1 (2-acylglycerophosphoethanolamine, n-C14:0) (periplasm) (rxn08804_c0), EC 3.1.1.5
   H2O + 1-Acyl-sn-glycero-3-phosphoethanolamine tetradecanoyl ⇌ H+ + Glycerophosphoethanolamine + Myristic acid  (cytosol_0)
   Genes: kb|g.2943.peg.1608

243. Lysophospholipase L2 (2-acylglycerophosphoethanolamine, n-C14:0) (rxn08839_c0), EC 3.1.1.5
   H2O + 2-Acyl-sn-glycero-3-phosphoethanolamine tetradecanoyl ⇌ H+ + Glycerophosphoethanolamine + Myristic acid  (cytosol_0)
   Genes: kb|g.2943.peg.1608

244. Lysophospholipase L2 (2-acylglycerophosphoethanolamine, n-C18:0) (rxn08843_c0), EC 3.1.1.5
   H2O + 2-Acyl-sn-glycero-3-phosphoethanolamine (n-C18:0) ⇌ H+ + Glycerophosphoethanolamine + ocdca  (cytosol_0)
   Genes: kb|g.2943.peg.1608

245. Phospholipase A1 (phosphatidylethanolamine, n-C18:0) (periplasm) (rxn09135_c0), EC 3.1.1.32
   H2O + phosphatidylethanolamine dioctadecanoyl ⇌ H+ + ocdca + 2-Acyl-sn-glycero-3-phosphoethanolamine (n-C18:0)  (cytosol_0)
   Genes: kb|g.2943.peg.1631

246. Phospholipase A2 (phosphatidylethanolamine, n-C18:0) (periplasm) (rxn09156_c0), EC 3.1.1.4
   H2O + phosphatidylethanolamine dioctadecanoyl ⇌ 3 H+ + ocdca + L-2-Lysophosphatidylethanolamine  (cytosol_0)
   Genes: kb|g.2943.peg.1631

247. Phospholipase A2 (phosphatidylethanolamine, n-C18:1) (periplasm) (rxn09157_c0), EC 3.1.1.4
   H2O + phosphatidylethanolamine dioctadec-11-enoyl ⇌ H+ + L-2-Lysophosphatidylethanolamine + octadecenoate  (cytosol_0)
   Genes: kb|g.2943.peg.1631

248. Lysophospholipase L1 (2-acylglycerophosphoethanolamine, n-C18:0) (periplasm) (rxn08808_c0), EC 3.1.1.5
   H2O + H+ + L-2-Lysophosphatidylethanolamine → Glycerophosphoethanolamine + ocdca  (cytosol_0)
   Genes: kb|g.2943.peg.1608

249. Phospholipase A1 (phosphatidylglycerol, n-C18:1) (periplasm) (rxn09143_c0), EC 3.1.1.32
   H2O + Phosphatidylglycerol dioctadec-11-enoyl ⇌ H+ + octadecenoate + 2-Acyl-sn-glycero-3-phosphoglycerol octadec-11-enoyl  (cytosol_0)
   Genes: kb|g.2943.peg.1631

250. Phospholipase A2 (phosphatidate, n-C18:1) (periplasm) (rxn09150_c0), EC 3.1.1.4
   H2O + 1,2-dioctadec-11-enoyl-sn-glycerol 3-phosphate ⇌ H+ + octadecenoate + 1-octadec-11-enoyl-sn-glycerol 3-phosphate  (cytosol_0)
   Genes: kb|g.2943.peg.1631

251. fatty-acid--CoA ligase (octadecenoate) (rxn09448_c0)
   ATP + CoA + H+ + octadecenoate → PPi + AMP + Octadecenoyl-CoA  (cytosol_0)
   Genes: (kb|g.2943.peg.4753) or (kb|g.2943.peg.3216) or (kb|g.2943.peg.1237) or (kb|g.2943.peg.1004)

252. Phospholipase A1 (phosphatidylethanolamine, n-C18:1) (periplasm) (rxn09136_c0), EC 3.1.1.32
   H2O + phosphatidylethanolamine dioctadec-11-enoyl ⇌ H+ + octadecenoate + 2-Acyl-sn-glycero-3-phosphoethanolamine octadec-11-enoyl  (cytosol_0)
   Genes: kb|g.2943.peg.1631

253. Phospholipase A1 (phosphatidate, n-C18:1) (periplasm) (rxn09129_c0), EC 3.1.1.32
   H2O + 1,2-dioctadec-11-enoyl-sn-glycerol 3-phosphate ⇌ H+ + octadecenoate + 2-octadec-11-enoyl-sn-glycerol 3-phosphate  (cytosol_0)
   Genes: kb|g.2943.peg.1631

254. Phospholipase A2 (phosphatidylglycerol, n-C14:0) (periplasm) (rxn09159_c0), EC 3.1.1.4
   H2O + Phosphatidylglycerol ditetradecanoyl ⇌ H+ + Myristic acid + 1-Acyl-sn-glycero-3-phosphoglycerol tetradecanoyl  (cytosol_0)
   Genes: kb|g.2943.peg.1631

255. Lysophospholipase L1 (2-acylglycerophosphoglycerol, n-C14:0) (periplasm) (rxn08811_c0), EC 3.1.1.5
   H2O + 1-Acyl-sn-glycero-3-phosphoglycerol tetradecanoyl ⇌ H+ + Glycerophosphoglycerol + Myristic acid  (cytosol_0)
   Genes: kb|g.2943.peg.1608

256. Lysophospholipase L1 (2-acylglycerophosphoglycerol, n-C12:0) (periplasm) (rxn08810_c0), EC 3.1.1.5
   H2O + 1-Acyl-sn-glycero-3-phosphoglycerol dodecanoyl ⇌ H+ + ddca + Glycerophosphoglycerol  (cytosol_0)
   Genes: kb|g.2943.peg.1608

257. Phospholipase A2 (phosphatidylglycerol, n-C12:0) (periplasm) (rxn09158_c0), EC 3.1.1.4
   H2O + Phosphatidylglycerol didodecanoyl ⇌ H+ + ddca + 1-Acyl-sn-glycero-3-phosphoglycerol dodecanoyl  (cytosol_0)
   Genes: kb|g.2943.peg.1631

258. Phospholipase A2 (phosphatidate, n-C12:0) (periplasm) (rxn09144_c0), EC 3.1.1.4
   H2O + 1,2-didodecanoyl-sn-glycerol 3-phosphate ⇌ H+ + ddca + 1-dodecanoyl-sn-glycerol 3-phosphate  (cytosol_0)
   Genes: kb|g.2943.peg.1631

259. Phospholipase A1 (phosphatidylethanolamine, n-C12:0) (periplasm) (rxn09130_c0), EC 3.1.1.32
   H2O + phosphatidylethanolamine didodecanoyl ⇌ H+ + ddca + 2-Acyl-sn-glycero-3-phosphoethanolamine dodecanoyl  (cytosol_0)
   Genes: kb|g.2943.peg.1631

260. Lysophospholipase L1 (2-acylglycerophosphotidate, n-C12:0) (periplasm) (rxn08796_c0), EC 3.1.1.5
   H2O + 1-dodecanoyl-sn-glycerol 3-phosphate ⇌ H+ + Glycerol-3-phosphate + ddca  (cytosol_0)
   Genes: kb|g.2943.peg.1608

261. glycerol-3-phosphate acyltransferase (C18:1) (rxn08552_c0), EC 2.3.1.15
   Glycerol-3-phosphate + Octadecenoyl-ACP → ACP + 1-octadec-11-enoyl-sn-glycerol 3-phosphate  (cytosol_0)
   Genes: ((kb|g.2943.peg.3742) and (kb|g.2943.peg.2268)) or (kb|g.2943.peg.497)

262. Phosphatidylglycerol synthase (n-C18:0) (rxn09113_c0), EC 2.7.8.5
   Glycerol-3-phosphate + CDP-1,2-dioctadecanoylglycerol ⇌ CMP + Phosphatidylglycerophosphate dioctadecanoyl  (cytosol_0)
   Genes: (kb|g.2943.peg.3211) or (kb|g.2943.peg.2180)

263. phosphatidylglycerol phosphate phosphatase (n-C18:0) (rxn09106_c0), EC 3.1.3.27
   H2O + Phosphatidylglycerophosphate dioctadecanoyl → Phosphate + H+ + Phosphatidylglycerol dioctadecanoyl  (cytosol_0)
   Genes: kb|g.2943.peg.2845

264. glycerol-3-phosphate acyltransferase (C14:0) (rxn08547_c0), EC 2.3.1.15
   Glycerol-3-phosphate + Myristoyl-ACP → ACP + 1-tetradecanoyl-sn-glycerol 3-phosphate  (cytosol_0)
   Genes: ((kb|g.2943.peg.3742) and (kb|g.2943.peg.2268)) or (kb|g.2943.peg.497)

265. Lysophospholipase L1 (2-acylglycerophosphotidate, n-C14:0) (periplasm) (rxn08797_c0), EC 3.1.1.5
   H2O + 1-tetradecanoyl-sn-glycerol 3-phosphate ⇌ H+ + Glycerol-3-phosphate + Myristic acid  (cytosol_0)
   Genes: kb|g.2943.peg.1608

266. isohexadecanoyl-CDPdiacylglycerol:sn-glycerol-3-phosphate 3-phosphatidyltransferase (rxn10264_c0), EC 2.7.8.5
   Glycerol-3-phosphate + CDP-1,2-diisohexadecanoylglycerol ⇌ CMP + Diisohexadecanoylphosphatidylglycerophosphate  (cytosol_0)
   Genes: (kb|g.2943.peg.3211) or (kb|g.2943.peg.2180)

267. isohexadecanoyl-Phosphatidylglycerophosphate phosphohydrolase (rxn10270_c0), EC 3.1.3.27
   H2O + Diisohexadecanoylphosphatidylglycerophosphate → Phosphate + H+ + Diisohexadecanoylphosphatidylglycerol  (cytosol_0)
   Genes: kb|g.2943.peg.2845

268. Phosphatidylglycerol synthase (n-C12:0) (rxn09108_c0), EC 2.7.8.5
   Glycerol-3-phosphate + CDP-1,2-didodecanoylglycerol ⇌ CMP + Phosphatidylglycerophosphate didodecanoyl  (cytosol_0)
   Genes: (kb|g.2943.peg.3211) or (kb|g.2943.peg.2180)

269. phosphatidylglycerol phosphate phosphatase (n-C14:0) (rxn09101_c0), EC 3.1.3.27
   H2O + Phosphatidylglycerophosphate didodecanoyl → Phosphate + H+ + Phosphatidylglycerol didodecanoyl  (cytosol_0)
   Genes: kb|g.2943.peg.2845

270. Phospholipase A1 (phosphatidylglycerol, n-C12:0) (periplasm) (rxn09137_c0), EC 3.1.1.32
   H2O + Phosphatidylglycerol didodecanoyl ⇌ H+ + ddca + 2-Acyl-sn-glycero-3-phosphoglycerol dodecanoyl  (cytosol_0)
   Genes: kb|g.2943.peg.1631

271. Lysophospholipase L2 (2-acylglycerophosphoglycerol, n-C12:0) (rxn08845_c0), EC 3.1.1.5
   H2O + 2-Acyl-sn-glycero-3-phosphoglycerol dodecanoyl ⇌ H+ + ddca + Glycerophosphoglycerol  (cytosol_0)
   Genes: kb|g.2943.peg.1608

272. Phospholipase A2 (phosphatidylethanolamine, n-C12:0) (periplasm) (rxn09151_c0), EC 3.1.1.4
   H2O + phosphatidylethanolamine didodecanoyl ⇌ H+ + ddca + 1-Acyl-sn-glycero-3-phosphoethanolamine dodecanoyl  (cytosol_0)
   Genes: kb|g.2943.peg.1631

273. Phospholipase A1 (phosphatidate, n-C12:0) (periplasm) (rxn09123_c0), EC 3.1.1.32
   H2O + 1,2-didodecanoyl-sn-glycerol 3-phosphate ⇌ H+ + ddca + 2-dodecanoyl-sn-glycerol 3-phosphate  (cytosol_0)
   Genes: kb|g.2943.peg.1631

274. Lysophospholipase L2 (2-acylglycerophosphoglycerol, n-C16:1) (rxn08849_c0), EC 3.1.1.5
   H2O + 2-Acyl-sn-glycero-3-phosphoglycerol hexadec-9-enoyl ⇌ H+ + Glycerophosphoglycerol + hexadecenoate  (cytosol_0)
   Genes: kb|g.2943.peg.1608

275. Lysophospholipase L2 (2-acylglycerophosphoglycerol, n-C14:0) (rxn08846_c0), EC 3.1.1.5
   H2O + 2-Acyl-sn-glycero-3-phosphoglycerol tetradecanoyl ⇌ H+ + Glycerophosphoglycerol + Myristic acid  (cytosol_0)
   Genes: kb|g.2943.peg.1608

276. Phospholipase A1 (phosphatidylethanolamine, n-C16:1) (periplasm) (rxn09134_c0), EC 3.1.1.32
   H2O + phosphatidylethanolamine dihexadec-9enoyl ⇌ H+ + hexadecenoate + 2-Acyl-sn-glycero-3-phosphoethanolamine hexadec-9-enoyl  (cytosol_0)
   Genes: kb|g.2943.peg.1631

277. Phospholipase A2 (phosphatidate, n-C16:1) (periplasm) (rxn09148_c0), EC 3.1.1.4
   H2O + 1,2-dihexadec-9-enoyl-sn-glycerol 3-phosphate ⇌ H+ + hexadecenoate + 1-hexadec-9-enoyl-sn-glycerol 3-phosphate  (cytosol_0)
   Genes: kb|g.2943.peg.1631

278. Phospholipase A1 (phosphatidate, n-C16:1) (periplasm) (rxn09127_c0), EC 3.1.1.32
   H2O + 1,2-dihexadec-9-enoyl-sn-glycerol 3-phosphate ⇌ H+ + hexadecenoate + 2-hexadec-9-enoyl-sn-glycerol 3-phosphate  (cytosol_0)
   Genes: kb|g.2943.peg.1631

279. Phospholipase A1 (phosphatidylglycerol, n-C16:1) (periplasm) (rxn09141_c0), EC 3.1.1.32
   H2O + Phosphatidylglycerol dihexadec-9-enoyl ⇌ H+ + hexadecenoate + 2-Acyl-sn-glycero-3-phosphoglycerol hexadec-9-enoyl  (cytosol_0)
   Genes: kb|g.2943.peg.1631

280. fatty-acid--CoA ligase (hexadecenoate), peroxisomal (rxn09450_c0)
   ATP + CoA + H+ + hexadecenoate → PPi + AMP + Hexadecenoyl-CoA  (cytosol_0)
   Genes: (kb|g.2943.peg.4753) or (kb|g.2943.peg.3216) or (kb|g.2943.peg.1237) or (kb|g.2943.peg.1004)

281. Phospholipase A2 (phosphatidylethanolamine, n-C16:1) (periplasm) (rxn09155_c0), EC 3.1.1.4
   H2O + phosphatidylethanolamine dihexadec-9enoyl ⇌ H+ + hexadecenoate + 1-Acyl-sn-glycero-3-phosphoethanolamine hexadec-9-enoyl  (cytosol_0)
   Genes: kb|g.2943.peg.1631

282. Phospholipase A2 (phosphatidylglycerol, n-C16:1) (periplasm) (rxn09162_c0), EC 3.1.1.4
   H2O + Phosphatidylglycerol dihexadec-9-enoyl ⇌ H+ + hexadecenoate + 1-Acyl-sn-glycero-3-phosphoglycerol hexadec-9-enoyl  (cytosol_0)
   Genes: kb|g.2943.peg.1631

283. isotetradecanoyl-CDPdiacylglycerol:sn-glycerol-3-phosphate 3-phosphatidyltransferase (rxn10261_c0), EC 2.7.8.5
   Glycerol-3-phosphate + CDP-1,2-diisotetradecanoylglycerol ⇌ CMP + Diisotetradecanoylphosphatidylglycerophosphate  (cytosol_0)
   Genes: (kb|g.2943.peg.3211) or (kb|g.2943.peg.2180)

284. isotetradecanoyl-Phosphatidylglycerophosphate phosphohydrolase (rxn10267_c0), EC 3.1.3.27
   H2O + Diisotetradecanoylphosphatidylglycerophosphate → Phosphate + H+ + Diisotetradecanoylphosphatidylglycerol  (cytosol_0)
   Genes: kb|g.2943.peg.2845

285. glycerol-3-phosphate acyltransferase (C14:1) (rxn08548_c0), EC 2.3.1.15
   Glycerol-3-phosphate + Tetradecenoyl-ACP → ACP + 1-tetradec-7-enoyl-sn-glycerol 3-phosphate  (cytosol_0)
   Genes: ((kb|g.2943.peg.3742) and (kb|g.2943.peg.2268)) or (kb|g.2943.peg.497)

286. Lysophospholipase L1 (2-acylglycerophosphotidate, n-C14:1) (periplasm) (rxn08798_c0), EC 3.1.1.5
   H2O + 1-tetradec-7-enoyl-sn-glycerol 3-phosphate → H+ + Glycerol-3-phosphate + tetradecenoate  (cytosol_0)
   Genes: kb|g.2943.peg.1608

287. glycerol-3-phosphate acyltransferase (C12:0) (rxn08546_c0), EC 2.3.1.15
   Glycerol-3-phosphate + Dodecanoyl-ACP → ACP + 1-dodecanoyl-sn-glycerol 3-phosphate  (cytosol_0)
   Genes: ((kb|g.2943.peg.3742) and (kb|g.2943.peg.2268)) or (kb|g.2943.peg.497)

288. Phosphatidylglycerol synthase (n-C16:1) (rxn09112_c0), EC 2.7.8.5
   Glycerol-3-phosphate + CDP-1,2-dihexadec-9-enoylglycerol ⇌ CMP + Phosphatidylglycerophosphate dihexadec-9-enoyl  (cytosol_0)
   Genes: (kb|g.2943.peg.3211) or (kb|g.2943.peg.2180)

289. phosphatidylglycerol phosphate phosphatase (n-C16:1) (rxn09105_c0), EC 3.1.3.27
   H2O + Phosphatidylglycerophosphate dihexadec-9-enoyl → Phosphate + H+ + Phosphatidylglycerol dihexadec-9-enoyl  (cytosol_0)
   Genes: kb|g.2943.peg.2845